Transport of unknown mechanism in an organism or community that the file does not name
Subsystem of SRR9274784.asm1 (Gibbons-Lab/2021_microbiome_course_data), a genome-scale metabolic model of an organism or community that the file does not name. It holds 6 reactions.
The model file names no subsystems; reactions are grouped by the subsystem or pathway that their identifiers have in BiGG, VMH, KEGG or MetaCyc, so a group may be only a fragment of its pathway.

1. Acetamide transport, extracellular
   Acetamide [extracellular space] → Acetamide [cytosol]
   MetaNetX MNXR95496

2. Release of biotin across the basolatral membrane
   Biotin [cytosol] ⇌ Biotin [extracellular space]
   Rhea 28458, 28459; MetaNetX MNXR96333

3. DHPt
   4,5-dihydroxy-2,3-pentanedione [cytosol] → 4,5-dihydroxy-2,3-pentanedione [extracellular space]

4. IBTOLt
   Isobutanol [cytosol] → Isobutanol [extracellular space]

5. Thiamine transprot (passive - red blood cell)
   Thiamin [extracellular space] ⇌ Thiamin [cytosol]
   MetaNetX MNXR131128

6. TMAMt
   Trimethylamine [extracellular space] ⇌ Trimethylamine [cytosol]